One subsystem of AGORA2 Escherichia coli KTE188, a genome-scale metabolic model of Escherichia coli KTE188, version 2.01: 20 reactions and 13 genes.

1. adenosylcobinamide-phosphate synthase, EC 6.3.1.10
   adenosyl-cobyric acid + 1-Aminopropan-2-ol + ATP => Adenosyl cobinamide + ADP + H+ + phosphate  (cytosol)
   Genes: 1181734.3.1514.peg

2. Adenosyl cobinamide kinase, EC 2.7.1.156
   Adenosyl cobinamide + ATP => Adenosyl cobinamide phosphate + ADP + H+  (cytosol)
   Genes: A13M_RS12155 or (WP_000951859.1 or A13M_RS22205)

3. Adenosyl cobinamide phosphate guanyltransferase, EC 2.7.1.156
   Adenosyl cobinamide phosphate + GTP + H+ => Adenosine-GDP-cobinamide + Diphosphate  (cytosol)
   Genes: 1181734.3.2465_35.peg

4. Adenosylcobalamin 5-phosphate synthase, EC 3.1.3.73
   Adenosine-GDP-cobinamide + N1-(alpha-D-ribosyl)-5,6-dimethylbenzimidazole => Adenosylcobalamin + GMP + H+  (cytosol)
   Genes: 1181734.3.2464_37.peg

5. cob(I)alamin adenosyltransferase, EC 2.5.1.17
   ATP + Cob(I)alamin + H+ <=> Adenosylcobalamin + triphosphate(5-)  (cytosol)

6. Cobinamide adenyltransferase, EC 2.5.1.17
   ATP + Cobinamide + H+ <=> Adenosyl cobinamide + triphosphate(5-)  (cytosol)
   Genes: A13M_RS13230

7. Adenosyl cobinamide kinase (GTP), EC 2.7.1.156
   Adenosyl cobinamide + GTP => Adenosyl cobinamide phosphate + GDP + H+  (cytosol)
   Genes: A13M_RS12155 or (A13M_RS22205 or WP_000951859.1)

8. adenosylcobinamide-phosphate synthase, EC 6.3.1.10
   adenosyl-cobyric acid + D-1-Aminopropan-2-ol O-phosphate + ATP => Adenosyl cobinamide phosphate + ADP + H+ + phosphate  (cytosol)
   Genes: 1181734.3.1514.peg

9. precorrin-4 C11-methyltransferase, EC 2.1.1.133
   S-Adenosyl-L-methionine + cobalt-precorrin 4 => S-Adenosyl-L-homocysteine + cobalt-precorrin 5 + H+  (cytosol)

10. S adenosyl L methionine precorrin 1 C methyltransferase
   S-Adenosyl-L-methionine + Precorrin 1 <=> S-Adenosyl-L-homocysteine + dihydrosirohydrochlorin  (cytosol)
   Genes: A13M_RS04815

11. S adenosyl L methionine uroporphyrinogen III C methyltransferase
   S-Adenosyl-L-methionine + Uroporphyrinogen III <=> S-Adenosyl-L-homocysteine + H+ + Precorrin 1  (cytosol)
   Genes: A13M_RS04815

12. sirohydrochlorin dehydrogenase (NAD), EC 1.3.1.76, 2.1.1.107
   dihydrosirohydrochlorin + NAD+ => H+ + NADH + sirohydrochlorin  (cytosol)
   Genes: 1181734.3.4020_1_2.peg or 1181734.3.4020_1_2.peg

13. sirohydrochlorin ferrochelatase, EC 2.1.1.107, 1.3.1.76, 4.99.1.4
   Fe2+ + sirohydrochlorin => 3 H+ + Siroheme  (cytosol)
   Genes: A13M_RS04815

14. precorrin-5 C1-methyltransferase, EC 2.1.1.-
   S-Adenosyl-L-methionine + cobalt-precorrin 5 + H2O => Acetaldehyde + S-Adenosyl-L-homocysteine + cobalt-precorrin 6 + H+  (cytosol)

15. Oxygen Independent coproporphyrinogen-III oxidase, EC 1.3.99.22
   2 S-Adenosyl-L-methionine + Coproporphyrinogen III => 2 CO2 + 2 5-Deoxyadenosine + 2 L-methionine + Protoporphyrinogen IX  (cytosol)
   Genes: A13M_RS01620

16. protoporphyrinogen oxidase (anaerobic), EC 1.3.3.4
   3 Fumarate + Protoporphyrinogen IX => Protoporphyrin + 3 Succinate  (cytosol)
   Genes: A13M_RS01685

17. cob(II)yrinic acid a,c-diamide reductase, EC 1.16.8.1
   2 Cob(II)yrinate a,c diamide + NADH => 2 Cob(I)yrinate a,c diamide + H+ + NAD+  (cytosol)

18. cob(I)yrinic acid a,c-diamide adenosyltransferase, EC 2.5.1.17
   ATP + Cob(I)yrinate a,c diamide + H+ => Adenosyl cobyrinate diamide + triphosphate(5-)  (cytosol)
   Genes: 1181734.3.2240_31.peg

19. L threonine kinase, EC 2.7.1.177
   ATP + L-threonine => ADP + H+ + L-Threonine O-3-phosphate  (cytosol)

20. alpha-ribazole 5-phosphate phosphatase, EC 3.1.3.-
   N1-(5-Phospho-alpha-D-ribosyl)-5,6-dimethylbenzimidazole + H2O => phosphate + N1-(alpha-D-ribosyl)-5,6-dimethylbenzimidazole  (cytosol)
   Genes: A13M_RS19230

Subsystem: Vitamin B12 metabolism